BO (cumbof/muODE): glycolysis II (from fructose 6-phosphate)
Organism: an organism or community that the file does not name
40 reactions and 13 genes.

reaction | equation | compartment | EC | gene rule | PMID
rxn00459_c0: 2-phospho-D-glycerate hydro-lyase (phosphoenolpyruvate-forming) | 2-Phospho-D-glycerate <-> H2O + Phosphoenolpyruvate | cytosol | 4.2.1.11 | CP012938_1_4687 | -
rxn00148_c0: ATP:pyruvate 2-O-phosphotransferase | H+ + ADP + Phosphoenolpyruvate -> Pyruvate + ATP | cytosol | 2.7.1.40 | CP012938_1_2893 | -
rxn00147_c0: ATP:pyruvate,water phosphotransferase | Pyruvate + H2O + ATP -> 3 H+ + Phosphate + AMP + Phosphoenolpyruvate | cytosol | 2.7.9.2 | - | -
rxn00304_c0: GTP:pyruvate 2-O-phosphotransferase | H+ + Phosphoenolpyruvate + GDP -> Pyruvate + GTP | cytosol | 2.7.1.40 | CP012938_1_2893 | -
rxn00411_c0: CTP:pyruvate 2-O-phosphotransferase | H+ + Phosphoenolpyruvate + CDP -> Pyruvate + CTP | cytosol | 2.7.1.40 | CP012938_1_2893 | -
rxn00554_c0: CTP:D-fructose-6-phosphate 1-phosphotransferase | CTP + D-fructose-6-phosphate -> H+ + CDP + D-fructose-1,6-bisphosphate | cytosol | 2.7.1.11 | CP012938_1_2064 or CP012938_1_3427 | -
rxn00549_c0: D-Fructose-1,6-bisphosphate 1-phosphohydrolase | H2O + D-fructose-1,6-bisphosphate -> Phosphate + D-fructose-6-phosphate | cytosol | 3.1.3.11 | CP012938_1_346 | -
rxn00545_c0: ATP:D-fructose-6-phosphate 1-phosphotransferase | ATP + D-fructose-6-phosphate -> H+ + ADP + D-fructose-1,6-bisphosphate | cytosol | 2.7.1.11 | CP012938_1_2064 or CP012938_1_3427 | -
rxn00786_c0: D-fructose-1,6-bisphosphate D-glyceraldehyde-3-phosphate-lyase (glycerone-phosphate-forming) | D-fructose-1,6-bisphosphate <-> Glycerone-phosphate + Glyceraldehyde3-phosphate | cytosol | 4.1.2.13 | CP012938_1_1683 or CP012938_1_1741 | -
rxn00747_c0: D-glyceraldehyde-3-phosphate aldose-ketose-isomerase | Glyceraldehyde3-phosphate <-> Glycerone-phosphate | cytosol | 5.3.1.1 | CP012938_1_3973 | -
rxn01334_c0: Sedoheptulose 1,7-bisphosphate D-glyceraldehyde-3-phosphate-lyase | Sedoheptulose 1,7-bisphosphate <-> Glycerone-phosphate + D-Erythrose4-phosphate | cytosol | 4.1.2.13 | CP012938_1_1683 or CP012938_1_1741 | -
rxn01870_c0: D-Fructose 1-phosphate D-glyceraldehyde-3-phosphate-lyase | D-fructose-1-phosphate <-> Glycerone-phosphate + D-Glyceraldehyde | cytosol | 4.1.2.13 | CP012938_1_1683 or CP012938_1_1741 | -
rxn15116_c0: beta-D-fructose-1,6-bisphosphate D-glyceraldehyde-3-phosphate-lyase (glycerone-phosphate-forming) | 1,6-di-O-phosphonato-beta-D-fructofuranose <-> Glycerone-phosphate + Glyceraldehyde3-phosphate | cytosol | 4.1.2.13 | CP012938_1_1683 or CP012938_1_1741 | -
rxn00781_c0: D-Glyceraldehyde-3-phosphate:NAD+ oxidoreductase(phosphorylating) | Phosphate + NAD + Glyceraldehyde3-phosphate <-> H+ + NADH + 1,3-Bisphospho-D-glycerate | cytosol | 1.2.1.12 | CP012938_1_4453 | -
rxn01100_c0: ATP:3-phospho-D-glycerate 1-phosphotransferase | ATP + 3-Phosphoglycerate <-> ADP + 1,3-Bisphospho-D-glycerate | cytosol | 2.7.2.3 | CP012938_1_1721 | -
rxn01216_c0: 3-phospho-D-glycerate 1,2-phosphomutase | H+ + 1,3-Bisphospho-D-glycerate -> DPG | cytosol | 5.4.2.11 | CP012938_1_1684 | -
rxn01104_c0: 2,3-bisphospho-D-glycerate 2-phosphohydrolase | H2O + DPG -> 2 H+ + Phosphate + 3-Phosphoglycerate | cytosol | 5.4.2.11 | CP012938_1_1684 | -
rxn01106_c0: 2-Phospho-D-glycerate 2,3-phosphomutase | 2-Phospho-D-glycerate <-> 3-Phosphoglycerate | cytosol | 5.4.2.12 | CP012938_1_1684 or CP012938_1_2341 or CP012938_1_3493 | -
rxn00556_c0: UTP:D-fructose-6-phosphate 1-phosphotransferase | UTP + D-fructose-6-phosphate -> H+ + UDP + D-fructose-1,6-bisphosphate | cytosol | 2.7.1.11 | CP012938_1_2064 or CP012938_1_3427 | -
rxn00557_c0: ITP:D-fructose-6-phosphate 1-phosphotransferase | ITP + D-fructose-6-phosphate -> H+ + IDP + D-fructose-1,6-bisphosphate | cytosol | 2.7.1.11 | CP012938_1_2064 or CP012938_1_3427 | -
rxn00517_c0: ITP:pyruvate 2-O-phosphotransferase | H+ + Phosphoenolpyruvate + IDP -> Pyruvate + ITP | cytosol | 2.7.1.40 | CP012938_1_2893 | -
rxn01348_c0: ITP:Sedoheptulose 7-phosphate 1-phosphotransferase | ITP + Sedoheptulose7-phosphate -> H+ + IDP + Sedoheptulose 1,7-bisphosphate | cytosol | 2.7.1.11 | CP012938_1_2064 or CP012938_1_3427 | -
rxn02317_c0: ITP:D-Tagatose 6-phosphate 1-phosphotransferase | ITP + D-Tagatose 6-phosphate -> H+ + IDP + D-Tagatose 1,6-biphosphate | cytosol | 2.7.1.11 | CP012938_1_2064 or CP012938_1_3427 | -
rxn15066_c0: ITP:D-fructose-6-phosphate 1-phosphotransferase | ITP + 6-O-phosphonato-beta-D-fructofuranose -> H+ + IDP + 1,6-di-O-phosphonato-beta-D-fructofuranose | cytosol | 2.7.1.11 | CP012938_1_2064 or CP012938_1_3427 | -
rxn15494_c0: beta-D-Fructose 1,6-bisphosphate 1-phosphohydrolase | H2O + 1,6-di-O-phosphonato-beta-D-fructofuranose -> Phosphate + 6-O-phosphonato-beta-D-fructofuranose | cytosol | 3.1.3.11 | CP012938_1_346 | -
rxn15063_c0: CTP:D-fructose-6-phosphate 1-phosphotransferase | CTP + 6-O-phosphonato-beta-D-fructofuranose -> H+ + CDP + 1,6-di-O-phosphonato-beta-D-fructofuranose | cytosol | 2.7.1.11 | CP012938_1_2064 or CP012938_1_3427 | -
rxn33589_c0: Fructose-bisphosphatase | H2O + 1,6-di-O-phosphonato-beta-D-fructofuranose -> Phosphate + D-fructose-6-phosphate | cytosol | 3.1.3.11 | CP012938_1_346 | -
rxn15065_c0: UTP:D-fructose-6-phosphate 1-phosphotransferase | UTP + 6-O-phosphonato-beta-D-fructofuranose -> H+ + UDP + 1,6-di-O-phosphonato-beta-D-fructofuranose | cytosol | 2.7.1.11 | CP012938_1_2064 or CP012938_1_3427 | -
rxn15493_c0: ATP:D-fructose-6-phosphate 1-phosphotransferase | ATP + 6-O-phosphonato-beta-D-fructofuranose -> H+ + ADP + 1,6-di-O-phosphonato-beta-D-fructofuranose | cytosol | 2.7.1.11 | CP012938_1_2064 or CP012938_1_3427 | -
rxn01346_c0: CTP:Sedoheptulose 7-phosphate 1-phosphotransferase | CTP + Sedoheptulose7-phosphate -> H+ + CDP + Sedoheptulose 1,7-bisphosphate | cytosol | 2.7.1.11 | CP012938_1_2064 or CP012938_1_3427 | -
rxn02315_c0: CTP:D-Tagatose 6-phosphate 1-phosphotransferase | CTP + D-Tagatose 6-phosphate -> H+ + CDP + D-Tagatose 1,6-biphosphate | cytosol | 2.7.1.11 | CP012938_1_2064 or CP012938_1_3427 | -
rxn00460_c0: UTP:pyruvate 2-O-phosphotransferase | H+ + UDP + Phosphoenolpyruvate -> Pyruvate + UTP | cytosol | 2.7.1.40 | CP012938_1_2893 | -
rxn01347_c0: UTP:Sedoheptulose 7-phosphate 1-phosphotransferase | UTP + Sedoheptulose7-phosphate -> H+ + UDP + Sedoheptulose 1,7-bisphosphate | cytosol | 2.7.1.11 | CP012938_1_2064 or CP012938_1_3427 | -
rxn02316_c0: UTP:D-Tagatose 6-phosphate 1-phosphotransferase | UTP + D-Tagatose 6-phosphate -> H+ + UDP + D-Tagatose 1,6-biphosphate | cytosol | 2.7.1.11 | CP012938_1_2064 or CP012938_1_3427 | -
rxn00840_c0: dATP:pyruvate 2-O-phosphotransferase | H+ + Phosphoenolpyruvate + dADP -> Pyruvate + dATP | cytosol | 2.7.1.40 | CP012938_1_2893 | -
rxn01354_c0: dGTP:pyruvate 2-O-phosphotransferase | H+ + Phosphoenolpyruvate + dGDP -> Pyruvate + dGTP | cytosol | 2.7.1.40 | CP012938_1_2893 | -
rxn01667_c0: NTP:pyruvate O2-phosphotransferase | H+ + Phosphoenolpyruvate + NDP -> Pyruvate + NTP | cytosol | 2.7.1.40 | CP012938_1_2893 | -
rxn01343_c0: ATP:Sedoheptulose 7-phosphate 1-phosphotransferase | ATP + Sedoheptulose7-phosphate -> H+ + ADP + Sedoheptulose 1,7-bisphosphate | cytosol | 2.7.1.11 | CP012938_1_2064 or CP012938_1_3427 | -
rxn02314_c0: ATP:D-tagatose-6-phosphate 1-phosphotransferase | ATP + D-Tagatose 6-phosphate -> H+ + ADP + D-Tagatose 1,6-biphosphate | cytosol | 2.7.1.11 | CP012938_1_2064 or CP012938_1_3427 | -
rxn02936_c0: 3-Phospho-D-erythronate hydro-lyase | 3-Phospho-D-erythronate <-> H2O + Phosphoenol-4-deoxy-3-tetrulosonate | cytosol | 4.2.1.11 | CP012938_1_4687 | -

Genes: CP012938_1_2893, CP012938_1_4687, CP012938_1_2064, CP012938_1_3427, CP012938_1_346, CP012938_1_3973, CP012938_1_4453, CP012938_1_1683, CP012938_1_1741, CP012938_1_1721, CP012938_1_1684, CP012938_1_2341, CP012938_1_3493